Lysine degradation in Clostridium sp. BNL1100
Subsystem of Path2Models BMID000000140403, a genome-scale metabolic model of Clostridium sp. BNL1100. It holds 3 reactions and 3 genes.
The model assigns no subsystems; reactions are grouped by the KEGG pathway of their KEGG reaction, so a group may be only a fragment of its pathway. Arrows are two-way because the pipeline did not curate directions.

reaction | equation | compartment | EC | gene rule | PMID
MNXR30562_i: L-2-aminoadipate:2-oxoglutarate aminotransferase | 2-oxoglutarate + L-2-aminoadipate <-> 2-oxoadipate(2-) + L-glutamate | intracellular | 2.6.1.39 | Clo1100_2215 | -
MNXR2899_i: (S)-3-Hydroxybutanoyl-CoA:NAD+ oxidoreductase | H(+) + NADH(2-) + acetoacetyl-CoA(4-) <-> (S)-3-hydroxybutanoyl-CoA(4-) + NAD(+) | intracellular | 1.1.1.157, 1.1.1.211, 1.1.1.35 | Clo1100_0882 | -
MNXR3346_i: L-lysine carboxy-lyase (cadaverine-forming) | H(+) + L-lysinium(1+) <-> CO(2) + cadaverine | intracellular | 4.1.1.18 | MetaCyc_GJVM_160_MONOMER | -